AGORA2 Campylobacter jejuni subsp jejuni 260 94: Vitamin B12 metabolism
Organism: Campylobacter jejuni subsp jejuni 260 94
12 reactions and 2 genes.

- ATP + Cobinamide + H+ ⇌ Adenosyl cobinamide + triphosphate(5-) in the cytosol. Cobinamide adenyltransferase (EC 2.5.1.17), no gene assigned. MetaNetX MNXR81868.
- Adenosyl cobinamide + ATP → Adenosyl cobinamide phosphate + ADP + H+ in the cytosol. Adenosyl cobinamide kinase (EC 2.7.1.156), no gene assigned. MetaNetX MNXR81559.
- Adenosyl cobinamide phosphate + GTP + H+ → Adenosine-GDP-cobinamide + Diphosphate in the cytosol. Adenosyl cobinamide phosphate guanyltransferase (EC 2.7.1.156), no gene assigned. MetaNetX MNXR356.
- Adenosine-GDP-cobinamide + N1-(alpha-D-ribosyl)-5,6-dimethylbenzimidazole → Adenosylcobalamin + GMP + H+ in the cytosol. Adenosylcobalamin 5-phosphate synthase (EC 3.1.3.73), no gene assigned. MetaNetX MNXR81563.
- cobalt-precorrin 8 ⇌ Cobyrinate in the cytosol. precorrin-8X methylmutase (EC 5.4.1.2), encoded by CJJ26094_RS01945. MetaNetX MNXR82041.
- 2 S-Adenosyl-L-methionine + Coproporphyrinogen III → 2 CO2 + 2 5-Deoxyadenosine + 2 L-methionine + Protoporphyrinogen IX in the cytosol. Oxygen Independent coproporphyrinogen-III oxidase (EC 1.3.99.22), encoded by CJJ26094_RS06500. MetaNetX MNXR1273.
- 3 Fumarate + Protoporphyrinogen IX → Protoporphyrin + 3 Succinate in the cytosol. protoporphyrinogen oxidase (anaerobic) (EC 1.3.3.4), no gene assigned. MetaNetX MNXR69778.
- H+ + Precorrin 8 → Hydrogenobyrinate in the cytosol. precorrin-8X methylmutase (EC 5.4.1.2), encoded by CJJ26094_RS01945. MetaNetX MNXR83577.
- N1-(5-Phospho-alpha-D-ribosyl)-5,6-dimethylbenzimidazole + H2O → phosphate + N1-(alpha-D-ribosyl)-5,6-dimethylbenzimidazole in the cytosol. alpha-ribazole 5-phosphate phosphatase (EC 3.1.3.-), no gene assigned. MetaNetX MNXR4671.
- 2 S-Adenosyl-L-methionine + Uroporphyrinogen III → 2 S-Adenosyl-L-homocysteine + dihydrosirohydrochlorin + H+ in the cytosol. uroporphyrinogen methyltransferase (EC 2.1.1.107), no gene assigned. MetaNetX MNXR5286.
- dihydrosirohydrochlorin + NAD+ → H+ + NADH + sirohydrochlorin in the cytosol. sirohydrochlorin dehydrogenase (NAD) (EC 1.3.1.76, 2.1.1.107), no gene assigned. MetaNetX MNXR69898.
- Fe2+ + sirohydrochlorin → 3 H+ + Siroheme in the cytosol. sirohydrochlorin ferrochelatase (EC 2.1.1.107, 1.3.1.76, 4.99.1.4), no gene assigned. MetaNetX MNXR69900.

Genes: CJJ26094_RS01945, CJJ26094_RS06500